Ether lipid metabolism - Leclercia sp. LSNIH1
KEGG pathway lei00565
Organism: Leclercia sp. LSNIH1 (Prokaryotes > Bacteria > Enterobacteria > Leclercia)
Projected from a reference pathway through KEGG orthologs, so not all of it need apply to this organism.
Class: Metabolism > Lipid metabolism

Reactions
O-1-Alk-1-enyl-2-acyl-sn-glycero-3-phosphoethanolamine => 1-(1-Alkenyl)-sn-glycero-3-phosphoethanolamine. O-1-Alk-1-enyl-2-acyl-sn-glycero-3-phosphoethanolamine + H2O <=> 1-(1-Alkenyl)-sn-glycero-3-phosphoethanolamine + Carboxylate (R07379, EC 3.1.1.4). Catalysed by phospholipase A1/A2: C2U54_03700.
1-Radyl-2-acyl-sn-glycero-3-phosphocholine => 1-Organyl-2-lyso-sn-glycero-3-phosphocholine. 1-Radyl-2-acyl-sn-glycero-3-phosphocholine + H2O <=> 1-Organyl-2-lyso-sn-glycero-3-phosphocholine + Carboxylate (R07387, EC 3.1.1.4). Catalysed by phospholipase A1/A2: C2U54_03700.
